Valine, leucine, and isoleucine metabolism in Clostridiales bacterium mt11
Subsystem of AGORA2 Clostridiales bacterium mt11, a genome-scale metabolic model of Clostridiales bacterium mt11, version 2.01. It holds 7 reactions and 6 genes.

1. Isoleucine Transaminase (ILETA), EC 2.6.1.42
   2-Oxoglutarate + L-isoleucine <-> 3-methyl-2-oxopentanoate + L-glutamate  (cytosol)
   Genes: BN2005_RS11185

2. Leucine Transaminase (LEUTA), EC 2.6.1.42, 2.6.1.6, 2.6.1.67
   2-Oxoglutarate + L-leucine <-> 4-methyl-2-oxopentanoate + L-glutamate  (cytosol)
   Genes: BN2005_RS11185

3. Valine Transaminase (VALTA), EC 2.6.1.42, 2.6.1.6
   2-Oxoglutarate + L-valine <-> 3-methyl-2-oxobutanoate + L-glutamate  (cytosol)
   Genes: BN2005_RS11185

4. 2-Methylacetyl-CoA thiolase (MACCOAT), EC 2.3.1.16
   2-methylacetoacetyl-CoA(4-) + CoA -> Acetyl-CoA + Propanoyl-CoA  (cytosol)
   Genes: BN2005_RS16025

5. Methylmalonyl Coenzyme A Decarboxylase (MMCD), EC 4.1.1.9
   H+ + (S)-methylmalonyl-CoA(5-) -> CO2 + Propanoyl-CoA  (cytosol)
   Genes: BN2005_RS06995

6. methylmalonate-semialdehyde dehydrogenase (propanol) (MMSAD2), EC 1.2.1.27
   CoA + NAD+ + Propanal -> H+ + NADH + Propanoyl-CoA  (cytosol)
   Genes: BN2005_RS15075

7. 3-oxoacid CoA-transferase (Succinyl-CoA: acetoacetate) (OCOAT1), EC 2.8.3.5
   Acetoacetate + Succinyl-CoA -> Acetoacetyl-CoA + Succinate  (cytosol)
   Genes: BN2005_RS16015 and BN2005_RS16020